KB18 (AGStecher/OMM12-Resource): salidroside biosynthesis
Organism: Acutalibacter muris
17 reactions and 3 genes.

reaction | equation | compartment | EC | gene rule | PMID
rxn00543_c0: Ethanol:NAD+ oxidoreductase | NAD + Ethanol <=> H+ + NADH + Acetaldehyde | cytosol | 1.1.1.1 | QQR29307_1 | -
rxn00763_c0: Glycerol:NAD+ oxidoreductase | NAD + Glycerol <=> H+ + NADH + D-Glyceraldehyde | cytosol | 1.1.1.1 | QQR29307_1 or QQR29447_1 or QQR31850_1 | -
rxn01530_c0: Retinol:NAD+ oxidoreductase | NAD + Retinol <=> H+ + NADH + Retinal | cytosol | 1.1.1.1 | QQR29307_1 | -
rxn01710_c0: Propane-1,3-diol:NAD+ 1-oxidoreductase | H+ + NADH + Propanal <=> NAD + Optal | cytosol | 1.1.1.1 | QQR29307_1 | -
rxn01902_c0: Phenylethylalcohol:NAD+ oxidoreductase | NAD + 2-phenylethanol <=> H+ + NADH + alpha-Tolualdehyde | cytosol | 1.1.1.1 | QQR29307_1 | -
rxn02996_c0: 4-Hydroxyphenylethanol:NAD+ oxidoreductase | NAD + Tyrosol <=> H+ + NADH + 4-Hydroxyphenylacetaldehyde | cytosol | 1.1.1.1 | QQR29307_1 | -
rxn03282_c0: rxn03282 | NAD + 5beta-Cholestane-3alpha,7alpha,26-triol <=> H+ + NADH + 3alpha,7alpha-Dihydroxy-5beta-cholestan-26-al | cytosol | 1.1.1.1 | QQR29307_1 | -
rxn03333_c0: 3,4-Dihydroxyphenylethyleneglycol:NAD+ oxidoreductase | NAD + 3,4-Dihydroxyphenylethyleneglycol <=> H+ + NADH + 3,4-Dihydroxymandelaldehyde | cytosol | 1.1.1.1 | QQR29307_1 | -
rxn03955_c0: 3-Methylbutanol:NAD(P) oxidoreductase | NAD + Isoamyl alcohol <=> H+ + NADH + 3-Methylbutanal | cytosol | 1.1.1.1 | QQR29307_1 | -
rxn04726_c0: 1-hydroxymethylnaphthalene:NAD+ oxidoreductase | NAD + 1-Naphthalenemethanol <=> H+ + NADH + 1-Naphthaldehyde | cytosol | 1.1.1.1 | QQR29307_1 | -
rxn04736_c0: (2-naphthyl)methanol:NAD+ oxidoreductase | NAD + (2-Naphthyl)methanol <=> H+ + NADH + 2-Naphthaldehyde | cytosol | 1.1.1.1 | QQR29307_1 | -
rxn04908_c0: Trichloroethanol:NAD+ oxidoreductase | H+ + NADH + Chloral hydrate => H2O + NAD + Trichloroethanol | cytosol | 1.1.1.1 | QQR29307_1 | -
rxn11809_c0: alcophosphamide:NAD+ oxidoreductase | H+ + NADH + Aldophosphamide <=> NAD + Alcophosphamide | cytosol | 1.1.1.1 | QQR29307_1 | -
rxn11834_c0: 2-phenyl-1,3-propanediol monocarbamate:NAD+ oxidoreductase | NAD + 2-Phenyl-1,3-propanediol monocarbamate <=> H+ + NADH + 3-Carbamoyl-2-phenylpropionaldehyde | cytosol | 1.1.1.1 | QQR29307_1 | -
rxn11838_c0: 4-hydroxy-5-phenyltetrahydro-1,3-oxazin-2-one:NAD+ oxidoreductase | NAD + 4-Hydroxy-5-phenyltetrahydro-1,3-oxazin-2-one <=> H+ + NADH + 5-Phenyl-1,3-oxazinane-2,4-dione | cytosol | 1.1.1.1 | QQR29307_1 | -
rxn14054_c0: trans-3-Chloro-2-propene-1-ol:NAD+ oxidoreductase | NAD + trans-3-Chloro-2-propene-1-ol <=> H+ + NADH + 3-Chloroallyl aldehyde | cytosol | 1.1.1.1 | QQR29307_1 | -
rxn14089_c0: cis-3-Chloro-2-propene-1-ol:NAD+ oxidoreductase | NAD + cis-3-Chloro-2-propene-1-ol <=> H+ + NADH + cis-3-Chloroallyl aldehyde | cytosol | 1.1.1.1 | QQR29307_1 | -